P1_F7 (Mvgnu/glyclact): Exchange and demand reactions
Organism: an organism or community that the file does not name
14 reactions.

Boundary reactions, extracellular space, both ways: Trans 4 Hydroxy L proline; 5-Dehydro-D-gluconate; Myo-Inositol; D-Malate; D-Mannitol 1-phosphate; Propanoyl phosphate; L-Rhamnose.
Boundary reactions, cytosol, leaves the system: P-Cresol; 4-Hydroxy-benzyl alcohol; 5'-deoxyribose; Aminoacetaldehyde; Heme O C49H56FeN4O5; Lipoate (protein bound); Siroheme.